Beta-alanine metabolism in Helicobacter pylori GAM83T
Subsystem of AGORA2 Helicobacter pylori GAM83T, a genome-scale metabolic model of Helicobacter pylori GAM83T, version 2.01. It holds 5 reactions and 5 genes.
Reactions are grouped by the subsystem they have in other AGORA2 strains.

1. Aminobutyraldehyde Dehydrogenase, EC 1.2.1.-, 1.2.1.19, 1.2.1.3
   4-Aminobutanal + H2O + NAD+ → 4-Aminobutanoate + 2 H+ + NADH  (cytoplasm)
   Genes: WP_001964969.1 or WP_001966573.1 or HMPREF1428_RS02900

2. 4-Aminobutyraldehyde:nad[c]+ oxidoreductase, EC 1.2.1.3
   4-Aminobutanal + H2O + NADP+ ⇌ 4-Aminobutanoate + 2 H+ + NADPH  (cytoplasm)
   Genes: WP_001964969.1

3. Aspartate 1-Decarboxylase, EC 4.1.1.11, 4.1.1.15
   L-aspartate + H+ → beta-alanine + CO2  (cytoplasm)
   Genes: 1159056.3.1289.peg

4. beta-Alanyl-N(pai)-methyl-L-histidine hydrolase
   Anserine + H2O ⇌ 3-Methylhistidine + beta-alanine  (cytoplasm)
   Genes: HMPREF1428_RS08120

5. Beta-Aminopropion Aldehyde:NAD+ Oxidoreductase
   beta-Aminopropion aldehyde + H2O + NAD+ → beta-alanine + 2 H+ + NADH  (cytoplasm)
   Genes: WP_001964969.1